# Triacylglycerol Degradation TG(16:0/18:3(6Z,9Z,12Z)/20:1(11Z)) (SMP0012536, PW013399)

Organism: Arabidopsis thaliana
Category: Metabolite Pathway / Metabolic

## Description
In higher plants, the primary seed storage reserve is triacylglycerol rather than carbohydrates. Thus, triacylglycerol degradation is an important pathway from which plants obtain energy for growth. First, triacylglycerol lipase, an enzyme localized to the oil body (storage vacuole) membrane, catalyzes the conversion of a triglyceride into a 1,2-diglyceride. Second, the predicted enzyme diglyceride lipase (coloured orange in the image) is theorized to catalyze the conversion of a 1,2-diglyceride iinto a 2-acylglycerol. Third, a 2-acylglycerol is spontaneously converted into a 1-monoglyceride. Fourth, acylhydrolase catalyzes the conversion of a 1-monoglyceride into glycerol. Fifth, glycerol kinase catalyzes the conversion of glycerol into glycerol 3-phosphate. Sixth, glycerol-3-phosphate dehydrogenase (coloured dark green in the image), localized to the mitochondrial inner membrane, catalyzes the conversion of glycerol 3-phosphate into glycerone phosphate.

## Reactions and transport
1. Water + TG(16:0/18:3(6Z,9Z,12Z)/20:1(11Z)) => Hydrogen Ion + DG(16:0/18:3(6Z,9Z,12Z)/0:0) + 11Z-Eicosenoic acid; catalyst: triacylglycerol lipase (SDP1); EC 3.1.1.3
2. Water + DG(16:0/18:3(6Z,9Z,12Z)/0:0) => MG(0:0/18:3(6Z,9Z,12Z)/0:0) + Palmitic acid + Hydrogen Ion; catalyst: diglyceride lipase (?); EC 3.1.1.34/3.1.1.79
3. MG(0:0/18:3(6Z,9Z,12Z)/0:0) => MG(18:3(6Z,9Z,12Z)/0:0/0:0); spontaneous
4. Water + MG(18:3(6Z,9Z,12Z)/0:0/0:0) => Glycerol + Gamma-Linolenic acid + Hydrogen Ion; catalyst: acylhydrolase (DSEL); EC 3.1.1.23
5. Glycerol + Adenosine triphosphate <=> Adenosine diphosphate + Hydrogen Ion + Glycerol 3-phosphate; catalyst: glycerol kinase (NHO1); EC 2.7.1.30
6. Transport: Glycerol 3-phosphate [Cytosol] => Glycerol 3-phosphate [Mitochondrial Inner Membrane]; transporter: glycerol 3-phosphate transporter (?)
7. Glycerol 3-phosphate + an electron-transfer quinone => Glycerone phosphate + electron-transfer quinol; catalyst: glycerol-3-phosphate dehydrogenase (SDP6); EC 1.1.5.3

## Linked pathways
diacylglycerol and triacylglycerol biosynthesis via TG(16:0/18:3(6Z,9Z,12Z)/20:1(11Z))

## Proteins
glycerol kinase (NHO1, Q9M8L4); acylhydrolase (DSEL, O49523); glycerol 3-phosphate transporter (?, Z0Z000); glycerol-3-phosphate dehydrogenase (SDP6, Q9SS48); diglyceride lipase (?, Z0Z000); triacylglycerol lipase (SDP1, Q9LZA6)

## Metabolites
11Z-Eicosenoic acid; Adenosine diphosphate; Adenosine triphosphate; DG(16:0/18:3(6Z,9Z,12Z)/0:0); Gamma-Linolenic acid; Glycerol; Glycerol 3-phosphate; Glycerone phosphate; Hydrogen Ion; MG(0:0/18:3(6Z,9Z,12Z)/0:0); MG(18:3(6Z,9Z,12Z)/0:0/0:0); Palmitic acid; TG(16:0/18:3(6Z,9Z,12Z)/20:1(11Z)); Water; an electron-transfer quinone; electron-transfer quinol

## References
PMID 22303259, PMID 21477884, PMID 14756771, PMID 12586344, PMID 11130712, PMID 27862469, PMID 11130713